One subsystem of Path2Models BMID000000141290, a genome-scale metabolic model of Ralstonia pickettii (strain 12D): 6 reactions and 2 genes.
The model assigns no subsystems; reactions are grouped by the KEGG pathway of their KEGG reaction, so a group may be only a fragment of its pathway. Arrows are two-way because the pipeline did not curate directions.

- H2O + 3-Hydroxy-5,9,17-trioxo-4,5:9,10-disecoandrosta-1(10),2-dien-4-oate <=> H(+) + 2-Hydroxy-cis-hex-2,4-dienoate + 9,17-dioxo-1,2,3,4,10,19-hexanorandrostan-5-oate in the intracellular. 4,5:9,10-diseco-3-hydroxy-5,9,17-trioxoandrosta-1(10),2-diene-4-oate hydrolase ( (2Z,4Z)-2-hydroxyhexa-2,4-dienoate-forming) (EC 3.7.1.17), encoded by MetaCyc_GH9Y_3607_MONOMER. KEGG R09883.
- H(+) + 3-Hydroxy-5,9,17-trioxo-4,5:9,10-disecoandrosta-1(10),2-dien-4-oate <=> 3,4-dihydroxy-9,10-secoandrosta-1,3,5(10)-triene-9,17-dione + dioxygen in the intracellular. 3,4-Dihydroxy-9,10-secoandrosta-1,3,5(10)-triene-9,17-dione:oxygen 4,5-oxidoreductase (decyclizing) (EC 1.13.11.25), no gene assigned. KEGG R04597.
- H(+) + H2O + 3,4-dihydroxy-9,10-secoandrosta-1,3,5(10)-triene-9,17-dione + flavin mononucleotide <=> FMNH2 + dioxygen + 3-hydroxy-9,10-secoandrosta-1,3,5(10)-triene-9,17-dione in the intracellular. 3-hydroxy-9,10-secoandrosta-1,3,5(10)-triene-9,17-dione,FMNH2:oxygen oxidoreductase (EC 1.14.14.12), no gene assigned. KEGG R09819.
- 3-hydroxy-9,10-secoandrosta-1,3,5(10)-triene-9,17-dione <=> 9alpha-hydroxyandrosta-1,4-diene-3,17-dione in the intracellular. R09885, no gene assigned. KEGG R09885.
- H2O + 9alpha-hydroxyandrosta-1,4-diene-3,17-dione + NAD(+) <=> H(+) + NADH(2-) + androsta-1,4-diene-3,17-dione + dioxygen in the intracellular. androsta-1,4-diene-3,17-dione,NADH:oxygen oxidoreductase (9alpha-hydroxylating) (EC 1.14.13.142), encoded by MetaCyc_GH9Y_3552_MONOMER. KEGG R09860.
- androstenedione + an oxidized electron acceptor <=> AH2 + androsta-1,4-diene-3,17-dione in the intracellular. androstenedione:acceptor Delta1-oxidoreductase (EC 1.3.99.4), no gene assigned. KEGG R09884.

Genes: MetaCyc_GH9Y_3607_MONOMER, MetaCyc_GH9Y_3552_MONOMER

Subsystem: Steroid degradation